output_orthofinder_from_IAI1 (PaulineGHG/aucomana): TCA cycle VII (acetate-producers)
Organism: an organism or community that the file does not name
7 reactions and 13 genes.

1. fumarate hydratase (fumarase C),aerobic Class II (FUMHYDR-RXN)
   (S)-malate <=> H2O + fumarate  (cytosol)
   Genes: (EC042_1780) or (EC042_4487) or (EC042_1779)

2. fumarate reductase (anaerobic) (RXN-14971)
   an electron-transfer quinone + succinate <=> an electron-transfer quinol + fumarate  (cytosol)
   Genes: (EC042_4629) or (EC042_4630) or (EC042_0742) or (EC042_0741)

3. malate dehydrogenase, FAD/NAD(P)-binding domain (MALATE-DEHYDROGENASE-ACCEPTOR-RXN)
   an electron-transfer quinone + (S)-malate <=> an electron-transfer quinol + oxaloacetate  (cytosol)
   Genes: EC042_2451

4. 2-methylcitrate synthase (CITSYN-RXN)
   acetyl-CoA + H2O + oxaloacetate => citrate + CoA + H+  (cytosol)
   Genes: (EC042_0369) or (EC042_0737)

5. aconitate hydratase 1 (ACONITATEDEHYDR-RXN)
   citrate <=> cis-aconitate + H2O  (cytosol)
   Genes: (EC042_1401) or (EC042_0117)

6. cis-aconitate hydratase (ACONITATEHYDR-RXN)
   cis-aconitate + H2O <=> D-threo-isocitrate  (cytosol)
   Genes: (EC042_1401) or (EC042_0117)

7. isocitrate dehydrogenase, specific for NADP+; e14 prophage (ISOCITDEH-RXN)
   D-threo-isocitrate + NADP+ <=> 2-oxoglutarate + CO2 + NADPH  (cytosol)
   Genes: EC042_1207